AGORA 1.03 Bifidobacterium longum infantis ATCC 15697: genome-scale metabolic model of Bifidobacterium longum infantis ATCC 15697
AGORA reconstructs the metabolism of human gut microbes semi-automatically (Magnusdottir et al. 2017, PMID 27893703).

The model has 1005 reactions, 889 metabolites and 541 genes. Metabolites by compartment: cytosol 739, extracellular space 150.

Subsystems (reactions, genes):
- Exchange/demand reaction: 158, 112
- Transport, extracellular: 132, 67
- Glycerophospholipid metabolism: 91, 10
- Nucleotide interconversion: 60, 25
- Fatty acid synthesis: 38, 4
- Cell wall biosynthesis: 29, 15
- Folate metabolism: 26, 14
- Glycolysis/gluconeogenesis: 24, 19
- Methionine and cysteine metabolism: 23, 16
- Valine, leucine, and isoleucine metabolism: 21, 11
- Starch and sucrose metabolism: 19, 10
- Pentose phosphate pathway: 19, 15
- Peptide metabolism: 18, 3
- Aminosugar metabolism: 16, 13
- Citric acid cycle: 16, 7
- NAD metabolism: 16, 13
- Glycine, serine, alanine, and threonine metabolism: 15, 17
- O-Glycan degradation: 15, 0
- Pyruvate metabolism: 13, 13
- Vitamin B2 metabolism: 13, 10
- Histidine metabolism: 13, 10
- Arginine and proline metabolism: 12, 20
- Purine synthesis: 12, 10
- Plant polysaccharide degradation: 12, 5
- Pyrimidine synthesis: 11, 18
- Terpenoid backbone biosynthesis: 11, 8
- Phenylalanine metabolism: 11, 11
- CoA synthesis: 10, 6
- Lysine metabolism: 10, 8
- Pentose and glucuronate interconversions: 9, 6
- Fructose and mannose metabolism: 9, 2
- Vitamin B6 metabolism: 8, 6
- Alanine and aspartate metabolism: 8, 14
- Thiamine metabolism: 8, 10
- Tryptophan metabolism: 8, 6
- Purine catabolism: 7, 10
- Pyrimidine catabolism: 7, 4
- Galactose metabolism: 7, 11
- Glyoxylate and dicarboxylate metabolism: 7, 3
- Glutamate metabolism: 5, 6
- Urea cycle: 4, 3
- Nucleotide salvage pathway: 4, 3
- Reactions with no subsystem: 4, 9
- Bile acid metabolism: 4, 1
- Propanoate metabolism: 4, 4
- beta-Alanine metabolism: 3, 1
- Sulfur metabolism: 3, 1
- Cholesterol metabolism: 3, 1
- Tyrosine metabolism: 3, 3
- Inositol phosphate metabolism: 3, 1
- Unassigned: 3, 2
- Biotin metabolism: 2, 2
- Ubiquinone and other terpenoid-quinone biosynthesis: 2, 1
- Others: 2, 1
- Aminobenzoate degradation: 1, 1
- Tropane, piperidine and pyridine alkaloid biosynthesis: 1, 0
- Butanoate metabolism: 1, 1
- Glutathione metabolism: 1, 3
- Nitrogen metabolism: 1, 0
- Heme synthesis: 1, 1
- Lipopolysaccharide biosynthesis: 1, 1
- tRNA Charging: 1, 1
- Tetrahydrobiopterin metabolism: 1, 1
- Miscellaneous: 1, 1
- Oxidative phosphorylation: 1, 1
- Lipoate metabolism: 1, 1
- Nucleotide sugar metabolism: 1, 1
- ROS detoxification: 1, 1

Biomass reaction biomass525: 0.0078094 acyl carrier protein + 0.092476 Peptidoglycan polymer (n subunits) + 0.50006 L-alanine + 0.0078094 S-Adenosyl-L-methionine + 0.28827 L-argininium(1+) + 0.23468 L-asparagine + 0.23468 L-aspartate(1-) + 40.1701 ATP + 0.0078094 calcium(2+) + 0.0078094 Chloride + 0.0078094 Coenzyme A + 0.0078094 Co2+ + 0.12988 CTP + 0.0078094 Cu2+ + 0.08898 L-cysteine + 0.011747 dATP + 0.011747 dCTP + 0.011747 dGTP + DNA replication + 0.011747 dTTP + 0.0078094 Flavin adenine dinucleotide oxidized + 0.0078094 Fe2+ + 0.0078094 Fe3+ + 0.25601 L-glutamine + 0.25601 L-glutamate(1-) + 0.5958 Glycine + 0.2091 GTP + 34.7965 Water + 0.092623 L-histidine + 0.28255 L-isoleucine + 0.0078094 potassium + 0.43866 L-leucine + 0.33355 L-lysinium(1+) + 0.14934 L-methionine + 0.0078094 magnesium + 0.0078094 Mn2+ + 0.0078094 Nicotinamide adenine dinucleotide + 0.0078094 Nicotinamide adenine dinucleotide phosphate + 0.18056 L-phenylalanine + 0.21543 L-proline + Protein biosynthesis + 0.0078094 Pyridoxal 5-phosphate + 0.0078094 Riboflavin + RNA transcription + 0.2097 L-serine + 0.0078094 sulfate + 0.24665 L-threonine + 0.055157 L-tryptophan + 0.13425 L-tyrosine + 0.092476 Undecaprenyl diphosphate + 0.14027 UTP + 0.4116 L-valine + 0.0078094 Zinc => 0.092476 Peptidoglycan polymer (n-1 subunits) + 40 ADP + 0.0078094 apoprotein + Produced biomass + 40 proton + 39.9922 hydrogenphosphate + 0.6024 Diphosphate